Channel-type facilitator in an organism or community that the file does not name
Subsystem of SRR9206303.asm1 (Gibbons-Lab/2021_microbiome_course_data), a genome-scale metabolic model of an organism or community that the file does not name. It holds 3 reactions and 6 genes.
The model file names no subsystems; reactions are grouped by the subsystem or pathway that their identifiers have in BiGG, VMH, KEGG or MetaCyc, so a group may be only a fragment of its pathway.

1. Potassium transport out via proton antiport
   H+ [extracellular space] + Potassium [cytosol] -> H+ [cytosol] + Potassium [extracellular space]
   Genes: k141_8_12

2. Nitrite transport, extracellular
   Nitrite [cytosol] <-> Nitrite [extracellular space]
   Genes: k141_66_100

3. Cation Diffusion Facilitator (Cdf) Tcdb:2.A.4.2.3
   Zinc [extracellular space] -> Zinc [cytosol]
   Genes: k141_22_86 or k141_35_57 or k141_62_105 or k141_74_20